chlorogenic acid biosynthesis I in an organism or community that the file does not name
Subsystem of filtered-Reactions.tbl (DriesClose/Validation-PaRMMoSaHN), a genome-scale metabolic model of an organism or community that the file does not name. It holds 3 reactions and 1 gene.

- S-Adenosyl-L-methionine + Caffeoyl-CoA <=> H+ + S-Adenosyl-homocysteine + Feruloyl-CoA in the cytosol. S-Adenosyl-L-methionine:caffeoyl-CoA 3-O-methyltransferase (EC 2.1.1.104), encoded by KDHFCO_09870.
- S-Adenosyl-L-methionine + 5-Hydroxyferuloyl-CoA <=> 2 H+ + S-Adenosyl-homocysteine + Sinapoyl-CoA in the cytosol. S-adenosyl-L-methionine:caffeoyl-CoA 3-O-methyltransferase (EC 2.1.1.104), encoded by KDHFCO_09870.
- ATP + CoA + Ferulate => PPi + H+ + AMP + Feruloyl-CoA in the cytosol. Ferulate:CoA ligase (AMP-forming) (EC 6.2.1.34), no gene assigned.